D-Glutamine and D-glutamate metabolism in an organism or community that the file does not name
Subsystem of Mycoplasma_L_sp__MAG_01__testmultiplegenomes_RAST_fbamodel_SEED_model (TheMEMOLab/SalmonMicrobialGenomeAtlas_SMGA), a genome-scale metabolic model of an organism or community that the file does not name. It holds 3 reactions.
The model file names no subsystems; reactions are grouped by the subsystem or pathway that their identifiers have in BiGG, VMH, KEGG or MetaCyc, so a group may be only a fragment of its pathway.

1. glutamate racemase, EC 5.1.1.3
   L-Glutamate → D-Glutamate  (cytosol_0)
   Genes: unknown gene

2. UDP-N-acetylmuramoyl-L-alanine:D-glutamate ligase(ADP-forming), EC 6.3.2.9
   UDP-N-acetylmuramoyl-L-alanine + ATP + D-Glutamate → UDP-N-acetylmuramoyl-L-alanyl-D-glutamate + Phosphate + ADP + H+  (cytosol_0)
   Genes: unknown gene

3. UDP-N-acetylmuramate:L-alanine ligase (ADP-forming), EC 6.3.2.8
   ATP + L-Alanine + UDP-MurNAc → UDP-N-acetylmuramoyl-L-alanine + Phosphate + ADP + H+  (cytosol_0)
   Genes: unknown gene